One subsystem of BF (cumbof/muODE), a genome-scale metabolic model of an organism or community that the file does not name: 4 reactions and 1 gene.

1. hydrogen-peroxide:hydrogen-peroxide oxidoreductase, EC 1.11.1.6, 1.11.1.21
   2 H2O2 → 2 H2O + O2  (cytosol)
   Genes: CR626927_1_1128
   KEGG R00009; MetaNetX MNXR96455

2. methanol:hydrogen-peroxide oxidoreductase, EC 1.11.1.6, 1.11.1.21
   H2O2 + Methanol → 2 H2O + Formaldehyde  (cytosol)
   Genes: CR626927_1_1128
   KEGG R00602; MetaNetX MNXR103159

3. Hydorogen-peroxide:hydrogen-peroxide oxidoreductase, EC 1.11.1.6, 1.11.1.21
   3 O2 + 2 3-Hydroxyanthranilate → 3 H2O2 + Cinnavalininate  (cytosol)
   Genes: CR626927_1_1128

4. Hydorogen-peroxide:hydrogen-peroxide oxidoreductase, EC 1.11.1.6, 1.11.1.21
   4 O2 + 2 3-Hydroxyanthranilate → 2 H+ + 2 H2O2 + 2 O2- + Cinnavalininate  (cytosol)
   Genes: CR626927_1_1128

Subsystem: PWY2